5-aminoimidazole ribonucleotide biosynthesis I in an organism or community that the file does not name
Subsystem of GCA_001729785.1 (dienerlab/2026_strain_course), a genome-scale metabolic model of an organism or community that the file does not name. It holds 5 reactions and 4 genes.

1. 5-phosphoribosylamine:diphosphate phospho-alpha-D-ribosyltransferase (glutamate-amidating), EC 2.4.2.14
   H2O + L-Glutamine + PRPP -> PPi + H+ + L-Glutamate + 5-Phosphoribosylamine  (cytosol)
   Genes: CP017183_1_2996

2. 5-Phospho-D-ribosylamine:glycine ligase (ADP-forming), EC 6.3.4.13
   ATP + Glycine + 5-Phosphoribosylamine -> Phosphate + H+ + ADP + GAR  (cytosol)
   Genes: CP017183_1_258

3. 10-Formyltetrahydrofolate:5'-phosphoribosylglycinamide formyltransferase, EC 2.1.2.2
   10-Formyltetrahydrofolate + GAR <-> H+ + Tetrahydrofolate + N-Formyl-GAR  (cytosol)
   Genes: CP017183_1_3095

4. 5'-Phosphoribosylformylglycinamide:L-glutamine amido-ligase (ADP-forming), EC 6.3.5.3
   H2O + ATP + L-Glutamine + N-Formyl-GAR -> Phosphate + H+ + ADP + L-Glutamate + 5'-Phosphoribosylformylglycinamidine  (cytosol)

5. 2-(Formamido)-N1-(5-phosphoribosyl)acetamidine cyclo-ligase (ADP-forming), EC 6.3.3.1
   ATP + 5'-Phosphoribosylformylglycinamidine -> Phosphate + H+ + ADP + AIR  (cytosol)
   Genes: CP017183_1_3094

Genes: CP017183_1_2996, CP017183_1_258, CP017183_1_3094, CP017183_1_3095